MODELRICHARDS 2016 (fcentler/microbialSim): Sialic Acid Metabolism
Organism: an organism or community that the file does not name
3 reactions and 3 genes.

- D-Glucosamine1-phosphate <-> D-Glucosamine phosphate in the cytosol. D-Glucosamine 1-phosphate 1,6-phosphomutase (EC 5.4.2.10, 5.4.2.2), encoded by MMP1077.
- H2O + UDP-N-acetylglucosamine -> UDP + N-Acetyl-D-mannosamine in the cytosol. UDP-N-acetyl-D-glucosamine 2-epimerase (EC 5.1.3.14), encoded by MMP0705 or MMP0357.
- UDP-N-acetylglucosamine <-> UDP-N-acetyl-D-mannosamine in the cytosol. UDP-N-acetyl-D-glucosamine 2-epimerase (EC 5.1.3.14), encoded by MMP0705 or MMP0357.